A KEGG organism pathway
Organism: Burkholderia lata (Prokaryotes > Bacteria > Betaproteobacteria > Burkholderia) (part 8 of 12)
Projected from a reference pathway through KEGG orthologs, so not all of it need apply to this organism.

Further reactions
* Benzaldehyde <=> Benzoate. Benzaldehyde + NAD+ + H2O <=> Benzoate + NADH + H+ (R01419, EC 1.2.1.28). Catalysed by benzaldehyde dehydrogenase (NAD): Bcep18194_A4913, Bcep18194_A5913.
* L-Ornithine <=> D-Ornithine (R00672, EC 5.1.1.10). Catalysed by amino-acid racemase: Bcep18194_A5449.
* L-Arogenate <=> L-Phenylalanine. L-Arogenate <=> L-Phenylalanine + H2O + CO2 (R00691, EC 4.2.1.51, 4.2.1.91). Catalysed by cyclohexadienyl dehydratase: Bcep18194_A3291; chorismate mutase / prephenate dehydratase: Bcep18194_A4156.
* L-Ornithine <=> Putrescine. L-Ornithine <=> Putrescine + CO2 (R00670, EC 4.1.1.17). Catalysed by ornithine decarboxylase: Bcep18194_B2075.
* N-Acylsphingosine <=> Glucosylceramide. UDP-glucose + N-Acylsphingosine <=> UDP + Glucosylceramide (R01497, EC 2.4.1.80). Catalysed by ceramide glucosyltransferase: Bcep18194_A4282, Bcep18194_B0471.
* Nitrite <=> Ammonia. Ammonia + 3 NAD+ + 2 H2O <=> Nitrite + 3 NADH + 3 H+ (R00787, EC 1.7.1.15). Catalysed by nitrite reductase (NADH) large subunit: Bcep18194_B1344; nitrite reductase (NADH) small subunit: Bcep18194_B1345.
* Starch <=> D-Glucose 1-phosphate. Starch + Orthophosphate <=> Amylose + D-Glucose 1-phosphate (R02111, EC 2.4.1.1). Catalysed by 4-alpha-glucanotransferase: Bcep18194_C7029.
* D-Glucose 1-phosphate <=> D-Glucose 6-phosphate (R08639, EC 5.4.2.2). Catalysed by phosphomannomutase / phosphoglucomutase: Bcep18194_A3990.
* Thiosulfate <=> Tetrathionate. 2 Thiosulfate + 2 Ferricytochrome c <=> Tetrathionate + 2 Ferrocytochrome c (R00029, EC 1.8.2.2). Catalysed by thiosulfate dehydrogenase: Bcep18194_B0408.
* UDP-N-acetyl-alpha-D-glucosamine <=> UDP-N-acetyl-D-mannosamine (R00420, EC 5.1.3.14). Catalysed by UDP-N-acetylglucosamine 2-epimerase (non-hydrolysing): Bcep18194_A3974, Bcep18194_A4466.
* Hexadecanoic acid <=> Palmitoyl-CoA. ATP + Hexadecanoic acid + CoA <=> AMP + Palmitoyl-CoA + Diphosphate (R01280, EC 6.2.1.3). Catalysed by long-chain-fatty-acid---CoA ligase: Bcep18194_A3633, Bcep18194_A4674, Bcep18194_A5890, Bcep18194_C6739, Bcep18194_C6801, Bcep18194_C6813.
* Ubiquinone + NADH + H+ => Ubiquinol + NAD+. Ubiquinone + NADH + H+ + 4 H+ <=> Ubiquinol + NAD+ + 4 H+ (R11945, EC 7.1.1.2). Catalysed by NADH-quinone oxidoreductase subunit A: Bcep18194_A5577; NADH-quinone oxidoreductase subunit B: Bcep18194_A5576; NADH-quinone oxidoreductase subunit C: Bcep18194_A5575; NADH-quinone oxidoreductase subunit D: Bcep18194_A5574; NADH-quinone oxidoreductase subunit E: Bcep18194_A5573; NADH-quinone oxidoreductase subunit F: Bcep18194_A5572; NADH-quinone oxidoreductase subunit G: Bcep18194_A5571; NADH-quinone oxidoreductase subunit H: Bcep18194_A5570; NADH-quinone oxidoreductase subunit I: Bcep18194_A5569; NADH-quinone oxidoreductase subunit J: Bcep18194_A5568; NADH-quinone oxidoreductase subunit K: Bcep18194_A5567; NADH-quinone oxidoreductase subunit L: Bcep18194_A5566; NADH-quinone oxidoreductase subunit M: Bcep18194_A5377, Bcep18194_A5565; NADH-quinone oxidoreductase subunit N: Bcep18194_A5564.
* D-Ribose 5-phosphate <=> 5-Phospho-alpha-D-ribose 1-diphosphate. ATP + D-Ribose 5-phosphate <=> AMP + 5-Phospho-alpha-D-ribose 1-diphosphate (R01049, EC 2.7.6.1). Catalysed by ribose-phosphate pyrophosphokinase: Bcep18194_A6132.
* 2-Oxoadipate <=> Glutaryl-CoA. 2-Oxoadipate + CoA + NAD+ <=> Glutaryl-CoA + CO2 + NADH + H+ (R01933, EC 1.2.1.-). Catalysed by dihydrolipoyl dehydrogenase: Bcep18194_A4363, Bcep18194_A4651, Bcep18194_A5441; 2-oxoglutarate dehydrogenase E2 component (dihydrolipoamide succinyltransferase): Bcep18194_A4650.
* 3-Dehydroshikimate <=> 3,4-Dihydroxybenzoate. 3-Dehydroshikimate <=> 3,4-Dihydroxybenzoate + H2O (R01627, EC 4.2.1.118). Catalysed by 3-dehydroshikimate dehydratase: Bcep18194_B0343.
* Malonyl-[acyl-carrier protein] + Hexadecanoyl-[acp] <=> 3-Oxostearoyl-[acp]. Hexadecanoyl-[acp] + Malonyl-[acyl-carrier protein] <=> 3-Oxostearoyl-[acp] + Acyl-carrier protein + CO2 (R07762, EC 2.3.1.179, 2.3.1.41). Catalysed by 3-oxoacyl-[acyl-carrier-protein] synthase I: Bcep18194_A6096; 3-oxoacyl-[acyl-carrier-protein] synthase II: Bcep18194_A4237, Bcep18194_B1918, Bcep18194_C6697.
* 3-Oxostearoyl-[acp] <=> (3R)-3-Hydroxyoctadecanoyl-[acyl-carrier protein]. 3-Oxostearoyl-[acp] + NADPH + H+ <=> (3R)-3-Hydroxyoctadecanoyl-[acyl-carrier protein] + NADP+ (R07763, EC 1.1.1.100). Catalysed by 3-oxoacyl-[acyl-carrier protein] reductase: Bcep18194_A4235, Bcep18194_A4562, Bcep18194_A5619, Bcep18194_A5711, Bcep18194_A5746, Bcep18194_A5811, Bcep18194_A6088, Bcep18194_B0903, Bcep18194_B1443, Bcep18194_B2504, Bcep18194_B3095, Bcep18194_C6694, Bcep18194_C7112, Bcep18194_C7331.
* (3R)-3-Hydroxyoctadecanoyl-[acyl-carrier protein] <=> (2E)-Octadecenoyl-[acp]. (3R)-3-Hydroxyoctadecanoyl-[acyl-carrier protein] <=> (2E)-Octadecenoyl-[acp] + H2O (R07764, EC 2.3.1.-, 4.2.1.-). Catalysed by 3-hydroxyacyl-[acyl-carrier-protein] dehydratase: Bcep18194_A5318, Bcep18194_C6693.
* (2E)-Octadecenoyl-[acp] <=> Octadecanoyl-[acyl-carrier protein]. (2E)-Octadecenoyl-[acp] + NADH + H+ <=> Octadecanoyl-[acyl-carrier protein] + NAD+ (R07765, EC 1.3.1.9). Catalysed by enoyl-[acyl-carrier protein] reductase I: Bcep18194_B2636.
* Retinol <=> Retinal. Retinol + NAD+ <=> Retinal + NADH + H+ (R02124, EC 1.1.1.1). Catalysed by S-(hydroxymethyl)glutathione dehydrogenase / alcohol dehydrogenase: Bcep18194_A5935.
* CoA <=> Acyl-carrier protein. CoA + Apo-[acyl-carrier protein] <=> Adenosine 3',5'-bisphosphate + Acyl-carrier protein (R01625, EC 2.7.8.7, 2.7.8.-). Catalysed by holo-[acyl-carrier protein] synthase: Bcep18194_A4250; 4'-phosphopantetheinyl transferase: Bcep18194_A5484.
* Acetoacetyl-CoA <=> Acetoacetate. Succinyl-CoA + Acetoacetate <=> Succinate + Acetoacetyl-CoA (R00410, EC 2.8.3.5). Catalysed by 3-oxoacid CoA-transferase subunit A: Bcep18194_A4610; 3-oxoacid CoA-transferase subunit B: Bcep18194_A4611.
* Acetoacetyl-CoA <=> Acetoacetate. ATP + Acetoacetate + CoA <=> AMP + Diphosphate + Acetoacetyl-CoA (R01357, EC 6.2.1.16). Catalysed by acetoacetyl-CoA synthetase: Bcep18194_B1209.
* Acetoacetyl-CoA <=> (S)-3-Hydroxybutanoyl-CoA. (S)-3-Hydroxybutanoyl-CoA + NADP+ <=> Acetoacetyl-CoA + NADPH + H+ (R01976, EC 1.1.1.157). Catalysed by 3-hydroxybutyryl-CoA dehydrogenase: Bcep18194_B1317, Bcep18194_B2488, Bcep18194_C6875.
* (S)-3-Hydroxybutanoyl-CoA <=> (R)-3-Hydroxybutanoyl-CoA (R03276, EC 5.1.2.3). Catalysed by 3-hydroxyacyl-CoA dehydrogenase / enoyl-CoA hydratase / 3-hydroxybutyryl-CoA epimerase: Bcep18194_C7186.
* (R)-3-Hydroxybutanoyl-CoA <=> Poly-beta-hydroxybutyrate. n (R)-3-Hydroxybutanoyl-CoA <=> Poly-beta-hydroxybutyrate + n CoA (R04254, EC 2.3.1.304). Catalysed by poly[(R)-3-hydroxyalkanoate] polymerase subunit PhaC: Bcep18194_A5092, Bcep18194_B1390.
* Poly-beta-hydroxybutyrate <=> (R)-3-((R)-3-Hydroxybutanoyloxy)butanoate. Poly-beta-hydroxybutyrate + H2O <=> Poly[(R)-3-hydroxybutanoate]x + (R)-3-((R)-3-Hydroxybutanoyloxy)butanoate (R05118, EC 3.1.1.75). Catalysed by poly(3-hydroxybutyrate) depolymerase: Bcep18194_A5666, Bcep18194_B2365.
* (R)-3-((R)-3-Hydroxybutanoyloxy)butanoate <=> (R)-3-Hydroxybutanoate. (R)-3-((R)-3-Hydroxybutanoyloxy)butanoate + H2O <=> 2 (R)-3-Hydroxybutanoate (R00048, EC 3.1.1.22). Catalysed by hydroxybutyrate-dimer hydrolase: Bcep18194_A3932.
* Crotonoyl-CoA <=> Butanoyl-CoA. Butanoyl-CoA + NAD+ <=> Crotonoyl-CoA + NADH + H+ (R01171, EC 1.3.1.44). Catalysed by enoyl-[acyl-carrier protein] reductase / trans-2-enoyl-CoA reductase (NAD+): Bcep18194_B0197.
* 3-Oxopropanoate <=> beta-Alanine. L-Alanine + 3-Oxopropanoate <=> Pyruvate + beta-Alanine (R00907, EC 2.6.1.18). Catalysed by beta-alanine--pyruvate transaminase: Bcep18194_B1698.
* 3-Oxopropanoate <=> beta-Alanine. beta-Alanine + 2-Oxoglutarate <=> 3-Oxopropanoate + L-Glutamate (R00908, EC 2.6.1.19). Catalysed by 4-aminobutyrate aminotransferase: Bcep18194_B0280.
* Propanoyl-CoA <=> Propanoyl phosphate. Propanoyl-CoA + Orthophosphate <=> Propanoyl phosphate + CoA (R00921, EC 2.3.1.8). Catalysed by phosphate acetyltransferase: Bcep18194_B1994, Bcep18194_B2634.
* Propanoyl-CoA <=> (S)-Methylmalonyl-CoA. (S)-Methylmalonyl-CoA <=> Propanoyl-CoA + CO2 (R00923, EC 4.1.1.-). Catalysed by methylmalonyl-CoA decarboxylase: Bcep18194_A4040.
* Propanoyl-CoA <=> 2-Methylacetoacetyl-CoA. Propanoyl-CoA + Acetyl-CoA <=> CoA + 2-Methylacetoacetyl-CoA (R00927, EC 2.3.1.16). Catalysed by acetyl-CoA acyltransferase: Bcep18194_A6046, Bcep18194_C7118.
* Propanoyl-CoA <=> Enzyme N6-(S-propyldihydrolipoyl)lysine. Propanoyl-CoA + Enzyme N6-(dihydrolipoyl)lysine <=> CoA + Enzyme N6-(S-propyldihydrolipoyl)lysine (R10998, EC 2.3.1.168). Catalysed by 2-oxoisovalerate dehydrogenase E2 component (dihydrolipoyl transacylase): Bcep18194_A4362.
* 2-Chloro-3-oxoadipate <=> 2,5-Dichloro-4-oxohex-2-enedioate. 2,5-Dichloro-4-oxohex-2-enedioate + 2 NADH + 2 H+ <=> 2-Chloro-3-oxoadipate + Hydrochloric acid + 2 NAD+ (R06848, EC 1.3.1.32). Catalysed by maleylacetate reductase: Bcep18194_A4484, Bcep18194_B2737.
* 2,5-Dichloro-4-oxohex-2-enedioate <=> 2,5-Dichloro-carboxymethylenebut-2-en-4-olide. 2,5-Dichloro-carboxymethylenebut-2-en-4-olide + H2O <=> 2,5-Dichloro-4-oxohex-2-enedioate (R06835, EC 3.1.1.45). Catalysed by carboxymethylenebutenolidase: Bcep18194_A3379, Bcep18194_B2216, Bcep18194_C6610, Bcep18194_C7069, Bcep18194_C7177.
* Fumarate <=> L-Aspartate. L-Aspartate <=> Fumarate + Ammonia (R00490, EC 4.3.1.1). Catalysed by aspartate ammonia-lyase: Bcep18194_B1984.
* L-Glutamate <=> L-Glutamine. L-Glutamine + H2O <=> L-Glutamate + Ammonia (R00256, EC 3.5.1.2, 6.3.5.5). Catalysed by glutaminase: Bcep18194_B0751; carbamoyl-phosphate synthase large subunit: Bcep18194_A4434; carbamoyl-phosphate synthase small subunit: Bcep18194_A4432.
* L-Glutamate <=> D-Glutamate (R00260, EC 5.1.1.3). Catalysed by glutamate racemase: Bcep18194_A5525.
* 2-Oxoglutarate <=> L-Glutamate. 2 L-Glutamate + NADP+ <=> L-Glutamine + 2-Oxoglutarate + NADPH + H+ (R00114, EC 1.4.1.13). Catalysed by glutamate synthase (NADPH) large chain: Bcep18194_A3499; glutamate synthase (NADPH) small chain: Bcep18194_A3500.
* L-Glutamate <=> (S)-1-Pyrroline-5-carboxylate. (S)-1-Pyrroline-5-carboxylate + NAD+ + 2 H2O <=> L-Glutamate + NADH + H+ (R00707, EC 1.2.1.88). Catalysed by RHH-type transcriptional regulator, proline utilization regulon repressor / proline dehydrogenase / delta 1-pyrroline-5-carboxylate dehydrogenase: Bcep18194_A3294.
* 2-Oxoglutarate <=> L-Glutamate. L-Glutamate + NAD+ + H2O <=> 2-Oxoglutarate + Ammonia + NADH + H+ (R00243, EC 1.4.1.2, 1.4.1.3). Catalysed by glutamate dehydrogenase (NAD(P)+): Bcep18194_A3754; glutamate dehydrogenase: Bcep18194_B1137.
* Glyoxylate <=> 2-Hydroxy-3-oxopropanoate. 2 Glyoxylate <=> 2-Hydroxy-3-oxopropanoate + CO2 (R00013, EC 4.1.1.47). Catalysed by tartronate-semialdehyde synthase: Bcep18194_A5178.
* 2-Hydroxy-3-oxopropanoate <=> 2-Dehydro-3-deoxy-D-glucarate. 2-Hydroxy-3-oxopropanoate + Pyruvate <=> 2-Dehydro-3-deoxy-D-glucarate (R03277, EC 4.1.2.20). Catalysed by 2-dehydro-3-deoxyglucarate aldolase: Bcep18194_A6467.
* Glyoxylate <=> Glycolate. Glycolate + NADP+ <=> Glyoxylate + NADPH + H+ (R00465, EC 1.1.1.79). Catalysed by glyoxylate/hydroxypyruvate/2-ketogluconate reductase: Bcep18194_A4216, Bcep18194_A5027; glyoxylate/hydroxypyruvate reductase: Bcep18194_A6308.
* L-erythro-4-Hydroxyglutamate <=> L-1-Pyrroline-3-hydroxy-5-carboxylate. L-1-Pyrroline-3-hydroxy-5-carboxylate + NAD+ + 2 H2O <=> L-erythro-4-Hydroxyglutamate + NADH + H+ (R04444, EC 1.2.1.88). Catalysed by RHH-type transcriptional regulator, proline utilization regulon repressor / proline dehydrogenase / delta 1-pyrroline-5-carboxylate dehydrogenase: Bcep18194_A3294.
* L-erythro-4-Hydroxyglutamate <=> L-1-Pyrroline-3-hydroxy-5-carboxylate. L-1-Pyrroline-3-hydroxy-5-carboxylate + NADP+ + 2 H2O <=> L-erythro-4-Hydroxyglutamate + NADPH + H+ (R04445, EC 1.2.1.88). Catalysed by RHH-type transcriptional regulator, proline utilization regulon repressor / proline dehydrogenase / delta 1-pyrroline-5-carboxylate dehydrogenase: Bcep18194_A3294.
* L-erythro-4-Hydroxyglutamate <=> L-4-Hydroxyglutamate semialdehyde. L-erythro-4-Hydroxyglutamate + NADH + H+ <=> L-4-Hydroxyglutamate semialdehyde + NAD+ + H2O (R05051, EC 1.2.1.88). Catalysed by RHH-type transcriptional regulator, proline utilization regulon repressor / proline dehydrogenase / delta 1-pyrroline-5-carboxylate dehydrogenase: Bcep18194_A3294.
* (4R)-4-Hydroxy-2-oxoglutarate <=> L-erythro-4-Hydroxyglutamate. D-Aspartate + (4R)-4-Hydroxy-2-oxoglutarate <=> Oxaloacetate + L-erythro-4-Hydroxyglutamate (R05053, EC 2.6.1.21). Catalysed by D-alanine transaminase: Bcep18194_A6235.
* Glyoxylate <=> Glycolate. Glycolate + Acceptor <=> Glyoxylate + Reduced acceptor (R00476, EC 1.1.99.14). Catalysed by glycolate dehydrogenase FAD-linked subunit: Bcep18194_A3820, Bcep18194_B0033; glycolate dehydrogenase FAD-binding subunit: Bcep18194_A3819, Bcep18194_B0032; glycolate dehydrogenase iron-sulfur subunit: Bcep18194_A3818, Bcep18194_B0031.
* L-Serine + Glyoxylate <=> Glycine + Hydroxypyruvate. L-Serine + Pyruvate <=> Hydroxypyruvate + L-Alanine (R00585, EC 2.6.1.51). Catalysed by alanine-glyoxylate transaminase / serine-glyoxylate transaminase / serine-pyruvate transaminase: Bcep18194_B3022.
* Glycolaldehyde <=> Glycolate. Glycolaldehyde + NAD+ + H2O <=> Glycolate + NADH + H+ (R01333, EC 1.2.1.21). Catalysed by lactaldehyde dehydrogenase / glycolaldehyde dehydrogenase: Bcep18194_B2835.
* Pyridoxine <=> Pyridoxine phosphate. ATP + Pyridoxine <=> ADP + Pyridoxine phosphate (R01909, EC 2.7.1.35). Catalysed by pyridoxine kinase: Bcep18194_A4279.
* Hydroxypyruvate <=> 2-Hydroxy-3-oxopropanoate (R01394, EC 5.3.1.22). Catalysed by hydroxypyruvate isomerase: Bcep18194_A5179.
* Glycine <=> L-2-Amino-3-oxobutanoic acid. Acetyl-CoA + Glycine <=> CoA + L-2-Amino-3-oxobutanoic acid (R00371, EC 2.3.1.29). Catalysed by glycine C-acetyltransferase: Bcep18194_A4993, Bcep18194_B3179.
* Glycine <=> L-Threonine. L-Threonine <=> Glycine + Acetaldehyde (R00751, EC 4.1.2.48). Catalysed by threonine aldolase: Bcep18194_B0178.
* L-Threonine <=> L-2-Amino-3-oxobutanoic acid. L-Threonine + NAD+ <=> L-2-Amino-3-oxobutanoic acid + NADH + H+ (R01465, EC 1.1.1.103). Catalysed by threonine 3-dehydrogenase: Bcep18194_B3178.
* Ammonia <=> Hydroxylamine. Ammonia + NAD+ + H2O <=> Hydroxylamine + NADH + H+ (R00143, EC 1.7.99.1). Catalysed by hydroxylamine reductase: Bcep18194_B1121.
* alpha-Aminopropiononitrile <=> Alanine. alpha-Aminopropiononitrile + 2 H2O <=> Alanine + Ammonia (R03542, EC 3.5.5.1). Catalysed by nitrilase: Bcep18194_A3790.
* gamma-Amino-gamma-cyanobutanoate <=> Glutamate. gamma-Amino-gamma-cyanobutanoate + 2 H2O <=> Glutamate + Ammonia (R01887, EC 3.5.5.1). Catalysed by nitrilase: Bcep18194_A3790.
* Acetate <=> Acetyl adenylate. ATP + Acetate <=> Diphosphate + Acetyl adenylate (R00316, EC 6.2.1.1). Catalysed by acetyl-CoA synthetase: Bcep18194_A4459, Bcep18194_A5520, Bcep18194_B0715, Bcep18194_C6650, Bcep18194_C7155, Bcep18194_C7333.
* Acetyl adenylate <=> Acetyl-CoA. Acetyl adenylate + CoA <=> AMP + Acetyl-CoA (R00236, EC 6.2.1.1). Catalysed by acetyl-CoA synthetase: Bcep18194_A4459, Bcep18194_A5520, Bcep18194_B0715, Bcep18194_C6650, Bcep18194_C7155, Bcep18194_C7333.
* Acetaldehyde <=> Acetate. Acetaldehyde + NAD+ + H2O <=> Acetate + NADH + H+ (R00710, EC 1.2.1.3). Catalysed by aldehyde dehydrogenase (NAD+): Bcep18194_A5054, Bcep18194_A5745, Bcep18194_B1170, Bcep18194_C6785, Bcep18194_C7278, Bcep18194_C7305, Bcep18194_C7342, Bcep18194_C7485, Bcep18194_C7546.
* Acetaldehyde <=> Acetate. Acetaldehyde + NADP+ + H2O <=> Acetate + NADPH + H+ (R00711, EC 1.2.1.-). Catalysed by aldehyde dehydrogenase: Bcep18194_A3314.
* Phosphonoacetaldehyde <=> Phosphonoacetate. Phosphonoacetaldehyde + NAD+ + H2O <=> Phosphonoacetate + NADH + H+ (R04251, EC 1.2.1.-). Catalysed by phosphonoacetaldehyde dehydrogenase: Bcep18194_A6492, Bcep18194_B0353, Bcep18194_B1988.
* Phosphonoacetate <=> Acetate. Phosphonoacetate + H2O <=> Acetate + Orthophosphate (R00318, EC 3.11.1.2). Catalysed by phosphonoacetate hydrolase: Bcep18194_A6493, Bcep18194_B0352.
* (R)-Lactate <=> Methylglyoxal. (R)-Lactate <=> Methylglyoxal + H2O (R09796, EC 4.2.1.130). Catalysed by D-lactate dehydratase / protein deglycase: Bcep18194_B3049.
* Methylglyoxal <=> Pyruvate. Methylglyoxal + NAD+ + H2O <=> Pyruvate + NADH + H+ (R00203, EC 1.2.1.22). Catalysed by lactaldehyde dehydrogenase / glycolaldehyde dehydrogenase: Bcep18194_B2835.
* Pyruvate <=> (R)-Lactate. (R)-Lactate + 2 Ferricytochrome c <=> Pyruvate + 2 Ferrocytochrome c + 2 H+ (R00197, EC 1.1.2.4). Catalysed by D-lactate dehydrogenase (cytochrome): Bcep18194_A3821.
* Acetyl phosphate <=> Acetate. Acetyl phosphate + H2O <=> Acetate + Orthophosphate (R00317, EC 3.6.1.7). Catalysed by acylphosphatase: Bcep18194_B0110.
* Pyruvate <=> Acetyl-CoA. Pyruvate + CoA + NAD+ <=> Acetyl-CoA + CO2 + NADH + H+ (R00209, EC 1.2.1.104). Catalysed by pyruvate dehydrogenase E1 component: Bcep18194_A5443, Bcep18194_B1007; dihydrolipoyl dehydrogenase: Bcep18194_A4363, Bcep18194_A4651, Bcep18194_A5441; pyruvate dehydrogenase E2 component (dihydrolipoyllysine-residue acetyltransferase): Bcep18194_A5138, Bcep18194_A5442.
* Pyruvate <=> (R)-Lactate. (R)-Lactate + NAD+ <=> Pyruvate + NADH + H+ (R00704, EC 1.1.1.28). Catalysed by D-lactate dehydrogenase: Bcep18194_A3918.
* Pyruvate <=> L-Cysteine. L-Cysteine + H2O <=> Hydrogen sulfide + Pyruvate + Ammonia (R00782, EC 4.4.1.13). Catalysed by cysteine-S-conjugate beta-lyase: Bcep18194_A5078, Bcep18194_B0833.
* L-Cystine <=> Thiocysteine. L-Cystine + H2O <=> Pyruvate + Ammonia + Thiocysteine (R02408, EC 4.4.1.13). Catalysed by cysteine-S-conjugate beta-lyase: Bcep18194_A5078, Bcep18194_B0833.
* L-Cysteate <=> Pyruvate. L-Cysteate + H2O <=> Pyruvate + HSO3- + Ammonia (R07634, EC 4.4.1.25). Catalysed by L-cysteate sulfo-lyase: Bcep18194_C6869.
* Pyruvate <=> D-Alanine. D-Alanine + 2-Oxoglutarate <=> Pyruvate + D-Glutamate (R01148, EC 2.6.1.21). Catalysed by D-alanine transaminase: Bcep18194_A6235.
* D-Alanine <=> D-Alanyl-D-alanine. ATP + 2 D-Alanine <=> ADP + Orthophosphate + D-Alanyl-D-alanine (R01150, EC 6.3.2.4). Catalysed by D-alanine-D-alanine ligase: Bcep18194_A3647, Bcep18194_C6870.
* Pyruvate <=> D-Alanine. D-Amino acid + Pyruvate <=> 2-Oxo acid + D-Alanine (R01344, EC 2.6.1.21). Catalysed by D-alanine transaminase: Bcep18194_A6235.
* Pyruvate <=> Mercaptopyruvate. Mercaptopyruvate + Thioredoxin <=> Hydrogen sulfide + Pyruvate + Thioredoxin disulfide (R03105, EC 2.8.1.2). Catalysed by thiosulfate/3-mercaptopyruvate sulfurtransferase: Bcep18194_B2215.
* L-Cysteine <=> D-Cysteine (R00903, EC 5.1.1.10). Catalysed by amino-acid racemase: Bcep18194_A5449.
* Pyruvate <=> Acetate. Pyruvate + Ubiquinone + H2O <=> Acetate + Ubiquinol + CO2 (R03145, EC 1.2.5.1). Catalysed by pyruvate dehydrogenase (quinone): Bcep18194_B2858.
* L-Cysteine + [Enzyme]-cysteine <=> [Enzyme]-S-sulfanylcysteine. [Enzyme]-cysteine + L-Cysteine <=> [Enzyme]-S-sulfanylcysteine + L-Alanine (R07460, EC 2.8.1.7). Catalysed by cysteine desulfurase: Bcep18194_A5432, Bcep18194_B2412, Bcep18194_B2744.
* Sulfoacetaldehyde <=> Acetyl phosphate. Sulfoacetaldehyde + Orthophosphate <=> Acetyl phosphate + Sulfite (R05651, EC 2.3.3.15). Catalysed by sulfoacetaldehyde acetyltransferase: Bcep18194_B1993.
* Taurine <=> Sulfoacetaldehyde. Taurine + H2O + 2 Ferricytochrome c <=> Sulfoacetaldehyde + Ammonia + 2 Ferrocytochrome c + 2 H+ (R01685, EC 1.4.2.-). Catalysed by taurine dehydrogenase small subunit: Bcep18194_B1992; taurine dehydrogenase large subunit: Bcep18194_B2003.
* Phosphoenolpyruvate <=> Pyruvate. Nucleoside triphosphate + Pyruvate <=> NDP + Phosphoenolpyruvate (R02320, EC 2.7.1.40). Catalysed by pyruvate kinase: Bcep18194_A5958.
* Oxaloacetate <=> L-Aspartate. L-Aspartate + H2O + Oxygen <=> Oxaloacetate + Ammonia + Hydrogen peroxide (R00357, EC 1.4.3.16). Catalysed by L-aspartate oxidase: Bcep18194_A5836.
* Glyoxylate <=> Glycolate. Glycolate + NAD+ <=> Glyoxylate + NADH + H+ (R00717, EC 1.1.1.29). Catalysed by glycerate dehydrogenase: Bcep18194_A4851.
* 2-Oxoglutarate <=> Succinyl-CoA. 2-Oxoglutarate + CoA + NAD+ <=> Succinyl-CoA + CO2 + NADH + H+ (R08549, EC 1.2.1.105). Catalysed by 2-oxoglutarate dehydrogenase E1 component: Bcep18194_A4649; dihydrolipoyl dehydrogenase: Bcep18194_A4363, Bcep18194_A4651, Bcep18194_A5441; 2-oxoglutarate dehydrogenase E2 component (dihydrolipoamide succinyltransferase): Bcep18194_A4650.
* D-Glutamate <=> D-Glutamine. D-Glutamine + H2O <=> D-Glutamate + Ammonia (R01579, EC 3.5.1.2). Catalysed by glutaminase: Bcep18194_B0751.
* L-Glutamine <=> D-Glutamine (R00579, EC 5.1.1.10). Catalysed by amino-acid racemase: Bcep18194_A5449.
* (3S)-Citramalyl-CoA <=> (S)-2-Methylmalate. Succinyl-CoA + (S)-2-Methylmalate <=> Succinate + (3S)-Citramalyl-CoA (R03154, EC 2.8.3.22). Catalysed by itaconate CoA-transferase: Bcep18194_C7301.
* trans,trans-Farnesyl diphosphate <=> Squalene. 2 trans,trans-Farnesyl diphosphate + NADPH + H+ <=> Squalene + 2 Diphosphate + NADP+ (R06223, EC 2.5.1.21). Catalysed by farnesyl-diphosphate farnesyltransferase: Bcep18194_B1749.
* Long-chain acyl-[acyl-carrier protein] <=> 5'-Methylthioadenosine. Acyl-[acyl-carrier protein] + S-Adenosyl-L-methionine <=> Acyl-carrier protein + 5'-Methylthioadenosine + N-Acyl-L-homoserine lactone (R08940, EC 2.3.1.184). Catalysed by acyl homoserine lactone synthase: Bcep18194_B1050.
* Succinate semialdehyde <=> 2,4-Dihydroxyhept-2-enedioate. Succinate semialdehyde + Pyruvate <=> 2,4-Dihydroxyhept-2-enedioate (R01647, EC 4.1.2.52). Catalysed by 4-hydroxy-2-oxoheptanedioate aldolase: Bcep18194_B1777.
* 2-Hydroxy-2,4-pentadienoate <=> 2-Hydroxy-6-oxoocta-2,4,7-trienoate. 2-Hydroxy-6-oxoocta-2,4,7-trienoate + H2O <=> 2-Hydroxy-2,4-pentadienoate + Acrylic acid (R05362, EC 3.7.1.9). Catalysed by 2-hydroxymuconate-semialdehyde hydrolase: Bcep18194_B1183, Bcep18194_B2956.
* 2-Hydroxy-6-oxoocta-2,4,7-trienoate <=> 3-Vinylcatechol. 3-Vinylcatechol + Oxygen <=> 2-Hydroxy-6-oxoocta-2,4,7-trienoate (R05404, EC 1.13.11.2). Catalysed by catechol 2,3-dioxygenase: Bcep18194_B1182, Bcep18194_B2964.
* 2-Methylpropanoyl-CoA <=> 2-Methylprop-2-enoyl-CoA. 2-Methylpropanoyl-CoA + Acceptor <=> 2-Methylprop-2-enoyl-CoA + Reduced acceptor (R02661, EC 1.3.8.7). Catalysed by acyl-CoA dehydrogenase: Bcep18194_A4816, Bcep18194_B1805, Bcep18194_B2643, Bcep18194_B3035, Bcep18194_C6743, Bcep18194_C6744, Bcep18194_C7126, Bcep18194_C7184, Bcep18194_C7290, Bcep18194_C7297, Bcep18194_C7425.
* 2-Methylprop-2-enoyl-CoA <=> (S)-3-Hydroxyisobutyryl-CoA. 2-Methylprop-2-enoyl-CoA + H2O <=> (S)-3-Hydroxyisobutyryl-CoA (R04224, EC 4.2.1.17). Catalysed by enoyl-CoA hydratase: Bcep18194_A3631; 3-hydroxyacyl-CoA dehydrogenase / enoyl-CoA hydratase / 3-hydroxybutyryl-CoA epimerase: Bcep18194_C7186.
* (S)-3-Hydroxyisobutyrate <=> (S)-Methylmalonate semialdehyde. (S)-3-Hydroxyisobutyrate + NAD+ <=> (S)-Methylmalonate semialdehyde + NADH + H+ (R05066, EC 1.1.1.31). Catalysed by 3-hydroxyisobutyrate dehydrogenase: Bcep18194_A5291, Bcep18194_B0717, Bcep18194_B2034, Bcep18194_B2531.
* (S)-Methylmalonate semialdehyde <=> Propanoyl-CoA. (S)-Methylmalonate semialdehyde + CoA + NAD+ <=> Propanoyl-CoA + CO2 + NADH + H+ (R00935, EC 1.2.1.27). Catalysed by malonate-semialdehyde dehydrogenase (acetylating) / methylmalonate-semialdehyde dehydrogenase: Bcep18194_A4576, Bcep18194_B0716, Bcep18194_B1697, Bcep18194_B2033.
* (S)-Methylmalonate semialdehyde <=> Methylmalonate. (S)-Methylmalonate semialdehyde + NAD+ + H2O <=> Methylmalonate + NADH + H+ (R03869, EC 1.2.1.3). Catalysed by aldehyde dehydrogenase (NAD+): Bcep18194_A5054, Bcep18194_A5745, Bcep18194_B1170, Bcep18194_C6785, Bcep18194_C7278, Bcep18194_C7305, Bcep18194_C7342, Bcep18194_C7485, Bcep18194_C7546.
* (S)-Methylmalonate semialdehyde <=> L-3-Aminoisobutanoate. L-Alanine + (S)-Methylmalonate semialdehyde <=> Pyruvate + L-3-Aminoisobutanoate (R04187, EC 2.6.1.18). Catalysed by beta-alanine--pyruvate transaminase: Bcep18194_B1698.
* 2-Methylpropanoyl-CoA <=> [Dihydrolipoyllysine-residue (2-methylpropanoyl)transferase] S-(2-methylpropanoyl)dihydrolipoyllysine. 2-Methylpropanoyl-CoA + Enzyme N6-(dihydrolipoyl)lysine <=> CoA + [Dihydrolipoyllysine-residue (2-methylpropanoyl)transferase] S-(2-methylpropanoyl)dihydrolipoyllysine (R02662, EC 2.3.1.168). Catalysed by 2-oxoisovalerate dehydrogenase E2 component (dihydrolipoyl transacylase): Bcep18194_A4362.
* D-Phenylalanine <=> Phenylpyruvate. D-Phenylalanine + H2O + Quinone <=> Phenylpyruvate + Ammonia + Hydroquinone (R01374, EC 1.4.5.1). Catalysed by D-amino-acid dehydrogenase: Bcep18194_A3504, Bcep18194_A4178.
* Phenylpyruvate <=> 2-Hydroxyphenylacetate. Phenylpyruvate + Oxygen <=> 2-Hydroxyphenylacetate + CO2 (R01372, EC 1.13.11.27). Catalysed by 4-hydroxyphenylpyruvate dioxygenase: Bcep18194_A3420, Bcep18194_B1625.
* D-Phenylalanine <=> Phenylpyruvate. D-Phenylalanine + 2-Oxoglutarate <=> Phenylpyruvate + D-Glutamate (R01582, EC 2.6.1.21). Catalysed by D-alanine transaminase: Bcep18194_A6235.
* 2-Phenylacetamide <=> Phenylacetic acid. 2-Phenylacetamide + H2O <=> Phenylacetic acid + Ammonia (R02540, EC 3.5.1.4). Catalysed by amidase: Bcep18194_A3378, Bcep18194_B1131, Bcep18194_B1550, Bcep18194_B1842, Bcep18194_B2503, Bcep18194_B2627, Bcep18194_C6669, Bcep18194_C7676.
* Phenylacetic acid <=> Phenylacetaldehyde. Phenylacetaldehyde + NAD+ + H2O <=> Phenylacetic acid + NADH + H+ (R02536, EC 1.2.1.39). Catalysed by phenylacetaldehyde dehydrogenase: Bcep18194_B0607, Bcep18194_B0933, Bcep18194_B3159.
* Benzene-1,2,4-triol <=> 2-Maleylacetate. Benzene-1,2,4-triol + Oxygen <=> 2-Maleylacetate (R03891, EC 1.13.11.37). Catalysed by hydroxyquinol 1,2-dioxygenase: Bcep18194_A4486.
* Benzene-1,2,4-triol <=> 3-Hydroxy-cis,cis-muconate. Benzene-1,2,4-triol + Oxygen <=> 3-Hydroxy-cis,cis-muconate (R04061, EC 1.13.11.37). Catalysed by hydroxyquinol 1,2-dioxygenase: Bcep18194_A4486.
* 2,5-Dihydroxybenzoate <=> Maleylpyruvate. 2,5-Dihydroxybenzoate + Oxygen <=> Maleylpyruvate (R02656, EC 1.13.11.4). Catalysed by gentisate 1,2-dioxygenase: Bcep18194_B1889.
* 3-Fumarylpyruvate <=> Fumarate + Pyruvate. 3-Fumarylpyruvate + H2O <=> Fumarate + Pyruvate (R01085, EC 3.7.1.20). Catalysed by fumarylpyruvate hydrolase: Bcep18194_B1336, Bcep18194_B1888.
* L-Phenylalanine <=> N-Acetyl-L-phenylalanine. Acetyl-CoA + L-Phenylalanine <=> CoA + N-Acetyl-L-phenylalanine (R00693, EC 2.3.1.53). Catalysed by L-phenylalanine/L-methionine N-acetyltransferase: Bcep18194_B0124.
* L-Phenylalanine <=> 2-Phenylacetamide. L-Phenylalanine + Oxygen <=> 2-Phenylacetamide + CO2 (R00698, EC 1.11.1.21). Catalysed by catalase-peroxidase: Bcep18194_A3814.
* L-Phenylalanine <=> L-Tyrosine. Tetrahydrobiopterin + L-Phenylalanine + Oxygen <=> Dihydrobiopterin + L-Tyrosine + H2O (R01795, EC 1.14.16.1). Catalysed by phenylalanine-4-hydroxylase: Bcep18194_A3259.
* L-Tyrosine + 3,4-Dihydroxy-L-phenylalanine <=> Dopaquinone. 3,4-Dihydroxy-L-phenylalanine + L-Tyrosine + Oxygen <=> Dopaquinone + 3,4-Dihydroxy-L-phenylalanine + H2O (R02078, EC 1.14.18.1). Catalysed by tyrosinase: Bcep18194_C6986.
* 4-Hydroxyphenylacetaldehyde <=> 4-Hydroxyphenylacetate. 4-Hydroxyphenylacetaldehyde + NAD+ + H2O <=> 4-Hydroxyphenylacetate + NADH + H+ (R02695, EC 1.2.1.39). Catalysed by phenylacetaldehyde dehydrogenase: Bcep18194_B0607, Bcep18194_B0933, Bcep18194_B3159.
* 4-Hydroxyphenylacetate <=> 3,4-Dihydroxyphenylacetate. 4-Hydroxyphenylacetate + Oxygen + NADH + H+ <=> 3,4-Dihydroxyphenylacetate + NAD+ + H2O (R02698, EC 1.14.14.9). Catalysed by 4-hydroxyphenylacetate 3-monooxygenase: Bcep18194_B2410; flavin reductase (NADH): Bcep18194_B2506.
* Mandelonitrile <=> Prunasin. Prunasin + H2O <=> Mandelonitrile + D-Glucose (R02558, EC 3.2.1.21). Catalysed by beta-glucosidase: Bcep18194_B1822, Bcep18194_C6710.
* Prunasin <=> Amygdalin. Prunasin + D-Glucose <=> Amygdalin + H2O (R02985, EC 3.2.1.21). Catalysed by beta-glucosidase: Bcep18194_B1822, Bcep18194_C6710.

Name of this pathway: Metabolic pathways - Burkholderia lata
KEGG pathway bur01100
